Propanoate metabolism in Haemophilus haemolyticus M21639
Subsystem of AGORA2 Haemophilus haemolyticus M21639, a genome-scale metabolic model of Haemophilus haemolyticus M21639, version 2.01. It holds 7 reactions and 16 genes.
Reactions are grouped by the subsystem they have in other AGORA2 strains.

reaction | equation | compartment | EC | gene rule | PMID
2HBO: 2-Hydroxybutyrate:NAD+ Oxidoreductase | 2-Hydroxybutyrate + NAD+ ⇌ 2-Oxobutanoate + H+ + NADH | cytoplasm | 1.1.1.27 | GGE_RS11685 | -
OBTFL: 2-Oxobutanoate formate lyase | 2-Oxobutanoate + CoA → Formate + Propanoyl-CoA | cytoplasm | 2.3.1.54 | GGE_RS01085 or GGE_RS00700 | -
PTA2: Phosphate acetyltransferase | phosphate + Propanoyl-CoA → CoA + Propanoyl phosphate | cytoplasm | 2.3.1.8 | GGE_RS07835 or WP_005642207.1 | -
PPAKr: Propionate kinase | ADP + Propanoyl phosphate ⇌ ATP + Propionate | cytoplasm | 2.7.2.1 | WP_005642205.1 or GGE_RS07830 | -
3HPPD: 3-Hydroxypropionate Dehydrogenase | 3-hydroxypropionate + NAD+ ⇌ H+ + 3-oxopropanoate + NADH | cytoplasm | 1.1.1.59 | GGE_RS05300 | -
MMSAD5: 3-Oxopropanoate:NADP+ oxidoreductase (decarboxylating, CoA-acetylating) | CoA + 3-oxopropanoate + NADP+ ⇌ H+ + Malonyl-CoA + NADPH | cytoplasm | - | WP_005641411.1 or GGE_RS01180 or WP_005639804.1 or GGE_RS05330 | -
AACOAT: Acetoacetyl Coenzyme A:Acetate Coa-Transferase | Acetoacetate + ATP + CoA → Acetoacetyl-CoA + AMP + Diphosphate | cytoplasm | 6.2.1.16 | (GGE_RS11650 or GGE_RS06080 or WP_005641672.1 or WP_044233307.1) and unknown gene | -

Genes: GGE_RS11685, GGE_RS05300, GGE_RS11650, GGE_RS06080, WP_005641672.1, WP_044233307.1, WP_005641411.1, GGE_RS01180, WP_005639804.1, GGE_RS05330, GGE_RS01085, GGE_RS00700, WP_005642205.1, GGE_RS07830, GGE_RS07835, WP_005642207.1